Tyrosine metabolism in Francisella tularensis subsp. tularensis
Subsystem of 119856.8 (emmamglass/PATHGENN), a genome-scale metabolic model of Francisella tularensis subsp. tularensis. It holds 4 reactions and 5 genes.
The model file names no subsystems; reactions are grouped by the subsystem or pathway that their identifiers have in BiGG, VMH, KEGG or MetaCyc, so a group may be only a fragment of its pathway.
Gene identifiers with a prefix, such as are:AL755_09490, appear to be sequence matches in KEGG and can belong to other species.

1. Gentisate:oxygen 1,2-oxidoreductase (decyclizing), EC 1.13.11.4
   O2 + Gentisate → Maleylpyruvate + H+  (cytosol)
   Genes: are:AL755_09490

2. 5-Carboxymethyl-2-Hydroxymuconate Delta2,Delta4-2-Oxo,Delta3-Isomerase, EC 5.3.3.10
   5-Carboxymethyl-2-hydroxymuconate ⇌ 5-Carboxy-2-oxohept-3-enedioate  (cytosol)
   Genes: nba:CUN60_02350

3. 3,4-Dihydroxyphenylglycolaldehyde Reductase, EC 1.1.1.1
   3,4-Dihydroxymandelaldehyde + NADH + H+ ⇌ 3,4-Dihydroxyphenylethyleneglycol + NAD  (cytosol)
   Genes: ftd:AS84_291 or efa:EF0111

4. 3-Fumarylpyruvate Fumarylhydrolase, EC 3.7.1.-, 3.7.1.20, 3.7.1.5
   3-Fumarylpyruvate + H2O → Pyruvate + H+ + Fumarate  (cytosol)
   Genes: aswu:HUW51_13045